bin_101 (msysbio/microbetag): Central Metabolism
Organism: an organism or community that the file does not name
5 reactions and 3 genes.
The model file names no subsystems; reactions are grouped by the subsystem or pathway that their identifiers have in BiGG, VMH, KEGG or MetaCyc, so a group may be only a fragment of its pathway.

- 3-Hydroxypropanal + H+ + NADH <-> 1,3-Propanediol + NAD+ in the cytosol. 1,3-propanediol dehydrogenase (EC 1.1.1.202), encoded by c_000000343917_3.
- 2 H+ [periplasm] + Menaquinone 8 [cytosol] + Succinate [cytosol] -> Fumarate [cytosol] + 2 H+ [cytosol] + Menaquinol 8 [cytosol]. Fumarate reductase / succinate dehydrogenase (irreversible) (periplasmic, membrane potential dissipating), encoded by c_000000002415_32.
- Myo-Inositol + NAD+ -> 2-Inosose + H+ + NADH in the cytosol. Inositol 2-dehydrogenase (EC 1.1.1.18), no gene assigned.
- ATP + Phosphate + Pyruvate -> AMP + H+ + Phosphoenolpyruvate + Diphosphate in the cytosol. Pyruvate,phosphate dikinase. (EC 2.7.9.1), encoded by c_000000003999_33.
- Vinylacetyl-CoA <-> Crotonoyl-CoA in the cytosol. Vinylacetyl-CoA Delta-isomerase (EC 5.3.3.3), no gene assigned.

Genes: c_000000343917_3, c_000000002415_32, c_000000003999_33